One subsystem of Lactobacillus rhamnosus strain Lrh17 (Tjmoutinho/Lactobacillus), a genome-scale metabolic model of Lacticaseibacillus rhamnosus: 12 reactions and 13 genes.
The model file names no subsystems; reactions are grouped by the subsystem or pathway that their identifiers have in BiGG, VMH, KEGG or MetaCyc, so a group may be only a fragment of its pathway.

- ATP + Glucose-1-phosphate <=> PPi + ADPglucose in the cytosol. ATP:alpha-D-glucose-1-phosphate adenylyltransferase (EC 2.7.7.27), encoded by 47715_._165_._peg_._2247 and 47715_._165_._peg_._2248.
- Phosphate + TRHL <=> D-Glucose + beta-D-Glucose 1-phosphate in the cytosol. alpha,alpha-Trehalose:orthophosphate beta-D-glucosyltransferase (EC 2.4.1.64), encoded by 47715_._165_._peg_._871.
- Phosphate + Maltose <=> D-Glucose + beta-D-Glucose 1-phosphate in the cytosol. Maltose:phosphate 1-beta-D-glucosyltransferase (EC 2.4.1.8), encoded by 47715_._165_._peg_._871.
- H2O + Trehalose 6-phosphate <=> D-Glucose + D-glucose-6-phosphate in the cytosol. alpha,alpha-Trehalose-6-phosphate phosphoglucohydrolase (EC 3.2.1.122, 3.2.1.93), encoded by 47715_._165_._peg_._568.
- H2O + Amylotriose <=> D-Glucose + Maltose in the cytosol. Maltodextrin glucosidase (maltotriose) (EC 2.4.1.8, 3.2.1.20), encoded by 47715_._165_._peg_._2493.
- H2O + TRHL <=> 2 D-Glucose in the cytosol. alpha,alpha-Trehalose glucohydrolase (EC 3.2.1.28), encoded by 47715_._165_._peg_._102.
- H2O + Maltose => 2 D-Glucose in the cytosol. maltose glucohydrolase (EC 3.2.1.20), encoded by 47715_._165_._peg_._2493 or (47715_._165_._peg_._2410 or 47715_._165_._peg_._2511 or 47715_._165_._peg_._58).
- beta-D-Glucose 1-phosphate <=> beta-D-Glucose 6-phosphate in the cytosol. beta-D-Glucose 1-phosphate 1,6-phosphomutase (EC 5.4.2.6), encoded by 47715_._165_._peg_._872 or 47715_._165_._peg_._872.
- H2O + CELB => 2 beta-D-Glucose in the cytosol. cellobiose glucohydrolase (EC 3.2.1.21), encoded by 47715_._165_._peg_._2481.
- H+ + Glucose-1-phosphate + 1,3-Bisphospho-D-glycerate <=> 3-Phosphoglycerate + alpha-D-glucose-1,6-biphosphate in the cytosol. 3-phospho-D-glyceroyl-phosphate:alpha-D-glucose-1-phosphate 6-phosphotransferase (EC 2.7.1.106), encoded by 47715_._165_._peg_._1821.
- H2O + maltose-6-phosphate => D-Glucose + D-glucose-6-phosphate in the cytosol. Maltose-6'-phosphate 6-phosphoglucohydrolase (EC 3.2.1.122), encoded by 47715_._165_._peg_._2909.
- H2O + CELB => 2 D-Glucose in the cytosol. cellobiose glucohydrolase (EC 3.2.1.21, 3.2.1.74), encoded by 47715_._165_._peg_._2481.

Subsystem: Starch and sucrose metabolism